Reactions with no subsystem in Escherichia coli 96 0427
Subsystem of AGORA2 Escherichia coli 96 0427, a genome-scale metabolic model of Escherichia coli 96 0427, version 2.01. It holds 39 reactions and 21 genes.

1. ATP synthase (four protons for one ATP), periplasmatic
   ADP [cytosol] + 4 H+ [periplasm] + phosphate [cytosol] => ATP [cytosol] + H2O [cytosol] + 3 H+ [cytosol]

2. cytochrome oxidase bd (ubiquinol-8: 2 protons), periplasmatic
   2 H+ [cytosol] + 0.5 O2 [cytosol] + Ubiquinol-8 [cytosol] => H2O [cytosol] + 2 H+ [periplasm] + Ubiquinone-8 [cytosol]

3. formate dehydrogenase (quinone-8: 2 protons), periplasmatic
   Formate [cytosol] + 3 H+ [cytosol] + Ubiquinone-8 [cytosol] => CO2 [cytosol] + 2 H+ [periplasm] + Ubiquinol-8 [cytosol]

4. FMNH2-dependent monooxygenase, EC 1.14.14.5
   Reduced FMN + Isethionic acid + O2 => FMN + glycolaldehyde + H2O + H+ + Sulfite  (cytosol)
   Genes: BB96_RS19440 or WP_000055981.1

5. FMNH2-dependent monooxygenase (methanesulfonate), EC 1.14.14.34, 1.14.14.5, 1.14.14.
   Reduced FMN + methanesulfonate + O2 => formaldehyde + FMN + H2O + H+ + Sulfite  (cytosol)
   Genes: BB96_RS19440 or WP_000055981.1

6. FMNH2-dependent monooxygenase (ethanesulfonate)
   ethanesulfonate + Reduced FMN + O2 => Acetaldehyde + FMN + H2O + H+ + Sulfite  (cytosol)
   Genes: WP_000055981.1 or BB96_RS19440

7. FMNH2-dependent monooxygenase (butanesulfonate), EC 1.14.14.5
   butanesulfonate + Reduced FMN + O2 => Butanal + FMN + H2O + H+ + Sulfite  (cytosol)
   Genes: WP_000055981.1 or BB96_RS19440

8. FMN-dependent monooxygenase (hexanesulfonate)
   Reduced FMN + hexanesulfonate + O2 => FMN + H2O + H+ + hexanal + Sulfite  (cytosol)
   Genes: WP_000055981.1 or BB96_RS19440

9. FMNH2-dependent monooxygenase (sulfoacetate)
   Reduced FMN + O2 + sulfoacetate => FMN + glyoxylate + H2O + H+ + Sulfite  (cytosol)
   Genes: BB96_RS19440 or WP_000055981.1

10. Fe2 NAD oxidoreductase
   2 Fe2+ + H+ + NAD+ <=> 2 Fe3+ + NADH  (cytosol)
   Genes: BB96_RS20045

11. bio1
   0.0030965 10-Formyltetrahydrofolate + 0.0030965 2-Demethylmenaquinone 8 + 0.0030965 5-Methyltetrahydrofolate + 0.0030965 acyl carrier protein + 0.025011 Peptidoglycan polymer (n subunits) + 0.0030965 Adenosylcobalamin + 0.42793 L-alanine + 0.0030965 S-Adenosyl-L-methionine + 0.2467 L-arginine + 0.20083 L-asparagine + 0.20083 L-aspartate + 40.1102 ATP + 0.0030965 calcium(2+) + 0.0030965 Chloride + 0.010648 cardiolipin (tetraoctadecanoyl, n-C18:0) + 0.010648 cardiolipin (14-methyl-hexadecanoyl, anteiso-C17) + 0.010648 cardiolipin (15-methyl-hexadecanoyl, iso-C17) + 0.0030965 CoA + 0.0030965 Co2+ + 0.025011 core oligosaccharide lipid A + 0.084104 CTP + 0.0030965 Cu2+ + 0.076147 L-cysteine + 0.015925 dATP + 0.016117 dCTP + 0.016117 dGTP + DNA replication + 0.02504 dTDP-L-rhamnose + 0.015925 dTTP + 0.0030965 FAD + 0.0030965 Fe2+ + 0.0030965 Fe3+ + 0.21909 L-glutamine + 0.21909 L-glutamate + 0.50987 Glycine + 0.0030965 Reduced glutathione + 0.13541 GTP + 35.5403 H2O + 0.079264 L-histidine + 0.2418 L-isoleucine + 0.0030965 potassium + 0.02504 KDO(2)-lipid IV(A) with laurate + 0.37539 L-leucine + 0.28544 L-lysine + 0.1278 L-methionine + 0.0030965 magnesium + 0.0030965 Mn2+ + 0.0030965 Menaquinone 8 + 0.0030965 NAD+ + 0.0030965 NADP+ + 0.010648 phosphatidylethanolamine (dioctadecanoyl, n-C18:0) + 0.010648 Phosphatidylethanolamine (14-methyl-hexadecanoyl, anteiso-C17) + 0.010648 Phosphatidylethanolamine (15-methyl-hexadecanoyl, iso-C17) + 0.010648 Phosphatidylglycerol (dioctadecanoyl, n-C18:0) + 0.010648 Phosphatidylglycerol (14-methyl-hexadecanoyl, anteiso-C17) + 0.010648 Phosphatidylglycerol (15-methyl-hexadecanoyl, iso-C17) + 0.15452 L-phenylalanine + 0.0030965 Protoheme + 0.18435 L-proline + Protein biosynthesis + 0.0030965 Putrescine + 0.0030965 Pyridoxal 5-phosphate + 0.0030965 Ubiquinone-8 + 0.0030965 Riboflavin + RNA transcription + 0.17946 L-serine + 0.0030965 Siroheme + 0.0030965 sulfate + 0.0030965 Spermidine + 0.0030965 5,6,7,8-Tetrahydrofolate + 0.0030965 Thiamine diphosphate + 0.21107 L-threonine + 0.047202 L-tryptophan + 0.12068 L-tyrosine + 0.025011 Undecaprenyl diphosphate + 0.090832 UTP + 0.35223 L-valine + 0.0030965 Zinc => 0.025011 Peptidoglycan polymer (n-1 subunits) + 40 ADP + 0.0030965 apoprotein + Produced biomass + 0.0030965 Cobinamide + 0.0030965 5,6-Dimethylbenzimidazole + 40 H+ + 39.9969 phosphate + 0.4846 Diphosphate  (cytosol)

12. flavin reductase (NAD), EC 1.5.1.36, 1.5.1.41
   H+ + NADH + Riboflavin => NAD+ + Reduced riboflavin  (cytosol)
   Genes: BB96_RS21505

13. frdo, EC 1.18.1.2
   Reduced ferredoxin + NADP+ => Oxidized ferredoxin + H+ + NADPH  (cytosol)
   Genes: BB96_RS02370 or WP_001287046.1 or WP_000796310.1

14. hydrogen:ferredoxin oxidoreductase, EC 1.12.7.2
   Reduced ferredoxin => Oxidized ferredoxin + Hydrogen  (cytosol)

15. hydrogenase (ubiquinone-8: 2 protons), periplasmatic
   Hydrogen [cytosol] + 2 H+ [cytosol] + Ubiquinone-8 [cytosol] => 2 H+ [periplasm] + Ubiquinol-8 [cytosol]

16. Hydrogenase (menaquinone8: 2 protons), periplasmatic
   Hydrogen [cytosol] + 2 H+ [cytosol] + Menaquinone 8 [cytosol] => 2 H+ [periplasm] + Menaquinol 8 [cytosol]

17. Cytochrome oxidase, proton pump (Menaquinol), periplasmatic
   4 H+ [cytosol] + Menaquinol 8 [cytosol] + 0.5 O2 [cytosol] => H2O [cytosol] + 4 H+ [periplasm] + Menaquinone 8 [cytosol]

18. NADH dehydrogenase (menaquinone-8 & 0 protons), EC 1.6.5.3
   H+ + Menaquinone 8 + NADH => Menaquinol 8 + NAD+  (cytosol)
   Genes: BB96_RS17760 or WP_001301763.1

19. cytochrome oxidase bd (menaquinol-8: 2 protons), periplasmatic
   2 H+ [cytosol] + Menaquinol 8 [cytosol] + 0.5 O2 [cytosol] => H2O [cytosol] + 2 H+ [periplasm] + Menaquinone 8 [cytosol]

20. Dimethyl sulfoxide reductase (Menaquinol 8), EC 1.8.5.3
   Dimethyl sulfoxide + Menaquinol 8 => Dimethyl sulfide + H2O + Menaquinone 8  (cytosol)
   Genes: (BB96_RS0127245 or BB96_RS19630) and (BB96_RS09290 or BB96_RS19625) and (BB96_RS19620 or BB96_RS09295)

21. Dimethyl sulfoxide reductase (Menaquinol), periplasmatic
   Dimethyl sulfoxide [periplasm] + Menaquinol 8 [cytosol] => Dimethyl sulfide [periplasm] + H2O [periplasm] + Menaquinone 8 [cytosol]

22. Ammonia-forming cytochrome c nitrite reductase, periplasmic (Menaquinol), periplasmatic
   2 H+ [periplasm] + 3 Menaquinol 8 [cytosol] + Nitrite [periplasm] => 2 H2O [periplasm] + 3 Menaquinone 8 [cytosol] + Ammonium [periplasm]

23. Nitrate reductase (Menaquinol-8), periplasmatic
   2 H+ [cytosol] + Menaquinol 8 [cytosol] + Nitrate [cytosol] => H2O [cytosol] + 2 H+ [periplasm] + Menaquinone 8 [cytosol] + Nitrite [cytosol]

24. Cytochrome c nitrite reductase, EC 1.7.2.2
   6 Ferricytochrome c + 2 H2O + Ammonium <=> 6 Ferrocytochrome C + 8 H+ + Nitrite  (cytosol)
   Genes: BB96_RS01620

25. Respiratory nitrate reductase, periplasmic (Menaquinol), periplasmatic
   Menaquinol 8 [cytosol] + Nitrate [periplasm] => H2O [periplasm] + Menaquinone 8 [cytosol] + Nitrite [periplasm]

26. Ammonia-forming cytochrome c nitrite reductase, periplasmic (Ubiquinol), periplasmatic
   2 H+ [periplasm] + Nitrite [periplasm] + 3 Ubiquinol-8 [cytosol] => 2 H2O [periplasm] + Ammonium [periplasm] + 3 Ubiquinone-8 [cytosol]

27. Trimethylamine N-oxide reductase (menaquinol 8), EC 1.6.6.9
   H+ + Menaquinol 8 + Trimethylamine N-oxide => H2O + Menaquinone 8 + trimethylamine  (cytosol)
   Genes: (BB96_RS09295 or BB96_RS19620) and (BB96_RS0127245 or BB96_RS19630) and (BB96_RS09290 or BB96_RS19625)

28. Trimethylamine N-oxide reductase menaquinol 8 (extracellular) irreversible, periplasmatic
   H+ [periplasm] + Menaquinol 8 [cytosol] + Trimethylamine N-oxide [periplasm] => H2O [periplasm] + Menaquinone 8 [cytosol] + trimethylamine [periplasm]

29. Trimethylamine N-oxide reductase demethylmenaquinol 8 (extracellular), periplasmatic
   2-Demethylmenaquinol 8 [cytosol] + H+ [periplasm] + Trimethylamine N-oxide [periplasm] <=> 2-Demethylmenaquinone 8 [cytosol] + H2O [periplasm] + trimethylamine [periplasm]

30. Hydrogenase (Demethylmenaquinone-8: 2 protons), EC 1.12.99.6
   2-Demethylmenaquinone 8 + Hydrogen => 2-Demethylmenaquinol 8  (cytosol)
   Genes: (BB96_RS07055 or BB96_RS18900) and (BB96_RS07040 or BB96_RS18905)

31. Dimethyl sulfoxide reductase (Demethylmenaquinol 8), EC 1.8.5.3
   2-Demethylmenaquinol 8 + Dimethyl sulfoxide => 2-Demethylmenaquinone 8 + Dimethyl sulfide + H2O  (cytosol)
   Genes: (BB96_RS09290 or BB96_RS19625) and (BB96_RS0127245 or BB96_RS19630) and (BB96_RS19620 or BB96_RS09295)

32. NADH dehydrogenase (demethylmenaquinone-8 & 0 protons), EC 1.6.5.3
   2-Demethylmenaquinone 8 + H+ + NADH => 2-Demethylmenaquinol 8 + NAD+  (cytosol)
   Genes: WP_001301763.1 or BB96_RS17760

33. Dimethyl sulfoxide reductase (2-demethylmenaquinone), periplasmatic
   2-Demethylmenaquinol 8 [cytosol] + Dimethyl sulfoxide [periplasm] => 2-Demethylmenaquinone 8 [cytosol] + Dimethyl sulfide [periplasm] + H2O [periplasm]

34. Trimethylamine N-oxide reductase (demethylmenaquinol 8), EC 1.6.6.9
   2-Demethylmenaquinol 8 + H+ + Trimethylamine N-oxide => 2-Demethylmenaquinone 8 + H2O + trimethylamine  (cytosol)
   Genes: (BB96_RS19630 or BB96_RS0127245) and (BB96_RS19625 or BB96_RS09290) and (BB96_RS09295 or BB96_RS19620)

35. NADH dehydrogenase (ubiquinone-8 ), EC 1.6.5.3
   H+ + NADH + Ubiquinone-8 => NAD+ + Ubiquinol-8  (cytosol)
   Genes: BB96_RS17760 or WP_001301763.1

36. NADH dehydrogenase (ubiquinone-8 & 3.5 protons), periplasmatic
   4.5 H+ [cytosol] + NADH [cytosol] + Ubiquinone-8 [cytosol] => 3.5 H+ [periplasm] + NAD+ [cytosol] + Ubiquinol-8 [cytosol]

37. Nitrate reductase (Ubiquinol-8), periplasmatic
   2 H+ [cytosol] + Nitrate [cytosol] + Ubiquinol-8 [cytosol] => H2O [cytosol] + 2 H+ [periplasm] + Nitrite [cytosol] + Ubiquinone-8 [cytosol]

38. Respiratory nitrate reductase, periplasmic (Ubiquinol), periplasmatic
   Nitrate [periplasm] + Ubiquinol-8 [cytosol] => H2O [periplasm] + Nitrite [periplasm] + Ubiquinone-8 [cytosol]

39. sn-glycerol 3-phosphate:quinone oxidoreductase
   Glycerol 3-phosphate + Chinone <=> Dihydroxyacetone phosphate + Hydroquinone  (cytosol)
   Genes: WP_000448121.1